# Terpenoid backbone biosynthesis - Corynebacterium pseudotuberculosis FRC41
KEGG pathway cpu00900
Organism: Corynebacterium pseudotuberculosis FRC41 (Prokaryotes > Bacteria > Actinomycetota > Corynebacterium)
Projected from a reference pathway through KEGG orthologs, so not all of it need apply to this organism.
Class: Metabolism > Metabolism of terpenoids and polyketides

Terpenoids, also known as isoprenoids, are a large class of natural products consisting of isoprene (C5) units. There are two biosynthetic pathways, the mevalonate pathway and the non-mevalonate pathway or the MEP/DOXP pathway, for the terpenoid building blocks: isopentenyl diphosphate (IPP) and dimethylallyl diphosphate (DMAPP). The action of prenyltransferases then generates higher-order building blocks: geranyl diphosphate (GPP), farsenyl diphosphate (FPP), and geranylgeranyl diphosphate (GGPP), which are the precursors of monoterpenoids (C10), sesquiterpenoids (C15), and diterpenoids (C20), respectively. Condensation of these building blocks gives rise to the precursors of sterols (C30) and carotenoids (C40). The MEP/DOXP pathway is absent in higher animals and fungi, but in green plants the MEP/DOXP and mevalonate pathways co-exist in separate cellular compartments. The MEP/DOXP pathway, operating in the plastids, is responsible for the formation of essential oil monoterpenes and linalyl acetate, some sesquiterpenes, diterpenes, and carotenoids and phytol. The mevalonate pathway, operating in the cytosol, gives rise to triterpenes, sterols, and most sesquiterpenes.

C5 isoprenoid biosynthesis, non-mevalonate pathway (module M00096, complete in this genome):
1) D-Glyceraldehyde 3-phosphate + Pyruvate <=> 1-Deoxy-D-xylulose 5-phosphate. Pyruvate + D-Glyceraldehyde 3-phosphate <=> 1-Deoxy-D-xylulose 5-phosphate + CO2 (R05636, EC 2.2.1.7). Catalysed by 1-deoxy-D-xylulose-5-phosphate synthase: dxs (CPFRC_06060).
2) 1-Deoxy-D-xylulose 5-phosphate => 2-C-Methyl-D-erythritol 4-phosphate. 2-C-Methyl-D-erythritol 4-phosphate + NADP+ <=> 1-Deoxy-D-xylulose 5-phosphate + NADPH + H+ (R05688, EC 1.1.1.267). Catalysed by 1-deoxy-D-xylulose-5-phosphate reductoisomerase: CPFRC_06575.
3) 2-C-Methyl-D-erythritol 4-phosphate => 4-(Cytidine 5'-diphospho)-2-C-methyl-D-erythritol. 2-C-Methyl-D-erythritol 4-phosphate + CTP <=> 4-(Cytidine 5'-diphospho)-2-C-methyl-D-erythritol + Diphosphate (R05633, EC 2.7.7.60). Catalysed by 2-C-methyl-D-erythritol 4-phosphate cytidylyltransferase: CPFRC_08920.
4) 4-(Cytidine 5'-diphospho)-2-C-methyl-D-erythritol => 2-Phospho-4-(cytidine 5'-diphospho)-2-C-methyl-D-erythritol. 4-(Cytidine 5'-diphospho)-2-C-methyl-D-erythritol + ATP <=> 2-Phospho-4-(cytidine 5'-diphospho)-2-C-methyl-D-erythritol + ADP (R05634, EC 2.7.1.148). Catalysed by 4-diphosphocytidyl-2-C-methyl-D-erythritol kinase: CPFRC_03435.
5) 2-Phospho-4-(cytidine 5'-diphospho)-2-C-methyl-D-erythritol => 2-C-Methyl-D-erythritol 2,4-cyclodiphosphate. 2-Phospho-4-(cytidine 5'-diphospho)-2-C-methyl-D-erythritol <=> 2-C-Methyl-D-erythritol 2,4-cyclodiphosphate + CMP (R05637, EC 4.6.1.12). Catalysed by 2-C-methyl-D-erythritol 2,4-cyclodiphosphate synthase: CPFRC_08915.
6) 2-C-Methyl-D-erythritol 2,4-cyclodiphosphate => 1-Hydroxy-2-methyl-2-butenyl 4-diphosphate. 2-C-Methyl-D-erythritol 2,4-cyclodiphosphate + 2 Reduced ferredoxin <=> 1-Hydroxy-2-methyl-2-butenyl 4-diphosphate + H2O + 2 Oxidized ferredoxin (R08689, EC 1.17.7.1). Catalysed by (E)-4-hydroxy-3-methylbut-2-enyl-diphosphate synthase: ispG (CPFRC_06565). Alternatively: 1-Hydroxy-2-methyl-2-butenyl 4-diphosphate + H2O + Oxidized flavodoxin <=> 2-C-Methyl-D-erythritol 2,4-cyclodiphosphate + Reduced flavodoxin (R10859, EC 1.17.7.3). Catalysed by (E)-4-hydroxy-3-methylbut-2-enyl-diphosphate synthase: ispG.
7) 1-Hydroxy-2-methyl-2-butenyl 4-diphosphate => Isopentenyl diphosphate. 1-Hydroxy-2-methyl-2-butenyl 4-diphosphate + 2 Reduced ferredoxin + 2 H+ <=> Isopentenyl diphosphate + 2 Oxidized ferredoxin + H2O (R05884, EC 1.17.7.4). Catalysed by 4-hydroxy-3-methylbut-2-en-1-yl diphosphate reductase: CPFRC_03730.
8) Isopentenyl diphosphate <=> Dimethylallyl diphosphate (R01123, EC 5.3.3.2). Catalysed by isopentenyl-diphosphate Delta-isomerase: CPFRC_07765.

C10-C20 isoprenoid biosynthesis, bacteria (module M00364, complete in this genome):
1) Dimethylallyl diphosphate + Isopentenyl diphosphate => Geranyl diphosphate. Dimethylallyl diphosphate + Isopentenyl diphosphate <=> Diphosphate + Geranyl diphosphate (R01658, EC 2.5.1.1). Catalysed by geranylgeranyl diphosphate synthase, type I: CPFRC_07100.
2) Geranyl diphosphate + Isopentenyl diphosphate => trans,trans-Farnesyl diphosphate. Geranyl diphosphate + Isopentenyl diphosphate <=> Diphosphate + trans,trans-Farnesyl diphosphate (R02003, EC 2.5.1.10). Catalysed by geranylgeranyl diphosphate synthase, type I: CPFRC_07100.
3) trans,trans-Farnesyl diphosphate + Isopentenyl diphosphate => Geranylgeranyl diphosphate. trans,trans-Farnesyl diphosphate + Isopentenyl diphosphate <=> Diphosphate + Geranylgeranyl diphosphate (R02061, EC 2.5.1.29). Catalysed by geranylgeranyl diphosphate synthase, type I: CPFRC_07100.

Further reactions:
- Geranyl diphosphate + Isopentenyl diphosphate => 2-cis,6-trans-Farnesyl diphosphate. Geranyl diphosphate + Isopentenyl diphosphate <=> 2-cis,6-trans-Farnesyl diphosphate + Diphosphate (R08528, EC 2.5.1.68). Catalysed by short-chain Z-isoprenyl diphosphate synthase: CPFRC_03645.
- 1-Hydroxy-2-methyl-2-butenyl 4-diphosphate => Dimethylallyl diphosphate. Dimethylallyl diphosphate + 2 Oxidized ferredoxin + H2O <=> 1-Hydroxy-2-methyl-2-butenyl 4-diphosphate + 2 Reduced ferredoxin + 2 H+ (R08210, EC 1.17.7.4). Catalysed by 4-hydroxy-3-methylbut-2-en-1-yl diphosphate reductase: CPFRC_03730.
- trans,trans-Farnesyl diphosphate => di-trans,poly-cis-Undecaprenyl diphosphate. trans,trans-Farnesyl diphosphate + 8 Isopentenyl diphosphate <=> di-trans,poly-cis-Undecaprenyl diphosphate + 8 Diphosphate (R06447, EC 2.5.1.31). Catalysed by undecaprenyl diphosphate synthase: CPFRC_07675.

Modules complete in this genome:
- C10-C20 isoprenoid biosynthesis, bacteria (M00364)
- C10-C20 isoprenoid biosynthesis, archaea (M00365)
- C5 isoprenoid biosynthesis, non-mevalonate pathway (M00096)
